AGORA2 Salmonella enterica subsp enterica serovar Newport str CVM 19449: Alanine and aspartate metabolism
Organism: Salmonella enterica subsp enterica serovar Newport str CVM 19449
12 reactions and 19 genes.

reaction | equation | compartment | EC | gene rule | PMID
Alanine Racemase | L-alanine <-> D-alanine | cytosol | 5.1.1.1 | 796736.3.3218.peg or 796736.3.3508.peg | -
D-alanine--D-alanine ligase (EC 6.3.2.4) | 2 D-alanine + ATP -> ADP + D-Alanyl-D-alanine + H+ + phosphate | cytosol | 6.3.2.4 | - | -
D-Amino acid dehydrogenase | D-alanine + FAD + H2O -> FADH2 + Ammonium + Pyruvate | cytosol | 1.4.99.1 | SEEN449_RS38870 | -
N-Acetyl-L-Aspartate Amidohydrolase | N-acetyl-L-aspartate(2-) + H2O -> Acetate + L-aspartate | cytosol | 3.5.1.15 | SEEN449_RS44395 | -
Argininosuccinate Synthase | L-aspartate + ATP + L-citrulline -> AMP + N(omega)-(L-Arginino)succinate + H+ + Diphosphate | cytosol | 6.3.4.5 | 796736.3.2999_23.peg | -
Argininosuccinate Lyase | N(omega)-(L-Arginino)succinate <-> L-arginine + Fumarate | cytosol | 4.3.2.1 | 796736.3.1443_26.peg or 796736.3.4327_25.peg | -
Asparagine Synthase (Glutamine-Hydrolysing) | L-aspartate + ATP + L-glutamine + H2O -> AMP + L-asparagine + L-glutamate + H+ + Diphosphate | cytosol | 6.3.5.4 | 796736.3.3428_11.peg | -
L Aspartate ammonia ligase ADP forming | L-aspartate + ATP + Ammonium <-> ADP + L-asparagine + H+ + phosphate | cytosol | - | SEEN449_RS42345 or WP_000442833.1 | -
L-Asparagine Amidohydrolase / Cyanoamino Acid Metabolism / Nitrogen Metabolism Ec:3.5.1.1 Ec:3.5.1.38 | L-asparagine + H2O -> L-aspartate + Ammonium | cytosol | 3.5.1.38 | 796736.3.3935_15.peg or 796736.3.4117_15.peg or 796736.3.4401_16.peg | -
asparagine synthetase | L-aspartate + ATP + Ammonium -> AMP + L-asparagine + H+ + Diphosphate | cytosol | 6.3.1.1 | 796736.3.84.peg | -
L-aspartase | L-aspartate -> Fumarate + Ammonium | cytosol | 4.3.1.1 | WP_000069440.1 or SEEN449_RS40615 | -
Aspartate Transaminase | 2-Oxoglutarate + L-aspartate <-> L-glutamate + Oxaloacetate | cytosol | 2.6.1.1 | 796736.3.2098.peg or 796736.3.4541.peg or 796736.3.829.peg | -

Genes: 796736.3.3218.peg, 796736.3.3508.peg, 796736.3.1443_26.peg, 796736.3.4327_25.peg, 796736.3.2999_23.peg, 796736.3.3428_11.peg, 796736.3.84.peg, SEEN449_RS42345, WP_000442833.1, WP_000069440.1, SEEN449_RS40615, 796736.3.2098.peg, 796736.3.4541.peg, 796736.3.829.peg, SEEN449_RS38870, SEEN449_RS44395, 796736.3.3935_15.peg, 796736.3.4117_15.peg, 796736.3.4401_16.peg